A KEGG organism pathway
Organism: Acinetobacter pittii (Prokaryotes > Bacteria > other Gammaproteobacteria > Acinetobacter)
Genes are placed on KEGG's reference pathway by orthology. The organism may not use every step.

## Reaction sequence 1 (genes listed for only part of it)
(1) Sulfate => Adenylyl sulfate. ATP + Sulfate <=> Diphosphate + Adenylyl sulfate (R00529, EC 2.7.7.4). Catalysed by sulfate adenylyltransferase subunit 1: cysNC (BDGL_000283); sulfate adenylyltransferase subunit 2: cysD (BDGL_000282).
(2) Adenylyl sulfate => 3'-Phosphoadenylyl sulfate. Reaction R00509. No gene is listed for this step.
(3) 3'-Phosphoadenylyl sulfate => Sulfite. Thioredoxin + 3'-Phosphoadenylyl sulfate <=> Thioredoxin disulfide + Sulfite + Adenosine 3',5'-bisphosphate (R02021, EC 1.8.4.8). Catalysed by phosphoadenosine phosphosulfate reductase: cysH (BDGL_002227).
(4) Sulfite => Hydrogen sulfide. Hydrogen sulfide + 3 NADP+ + 3 H2O <=> Sulfite + 3 NADPH + 3 H+ (R00858, EC 1.8.1.2). Catalysed by sulfite reductase (NADPH) flavoprotein alpha-component: cysJ (BDGL_002254); sulfite reductase (NADPH) hemoprotein beta-component: cysI (BDGL_002308).

## Further reactions
Hydrogen sulfide => L-Cysteine. O-Acetyl-L-serine + Hydrogen sulfide <=> L-Cysteine + Acetate (R00897, EC 2.5.1.47). Catalysed by cysteine synthase: cysK (BDGL_003095).

The pathway described above: Sulfur cycle - Acinetobacter pittii
KEGG pathway acc01320
Class: Pathway map

Sulfur is one of the six most common chemical elements CHNOPS that constitute living organisms. This map shows a biogeochemical cycle of sulfur compounds and how different microorganisms are responsible for chemical transformations under different environments including atmospheric, hydrospheric and lithospheric environments. Details of chemical reactions and responsible enzymes are shown in map00920 for Sulfur metabolism. Here chemical transformations are represented by KEGG modules, including sulfur reduction from elemental sulfur to hydrogen sulfide by sulfur-reducing bacteria and archaea, sulfide oxidation from hydrogen sulfide to elemental sulfur by sulfur-oxidizing phototrophs, sulfur oxidataion from thiosulfate to sulfate by sulfur-oxidizing chemotrophs, dissimilatory sulfate reduction by sulfate-reducing bacteria and archaea, and assimilatory sulfate reduction by both prokaryotes and eukaryotes excluding animals.

## Modules complete in this genome
Cysteine biosynthesis, serine => cysteine (M00021)
